A KEGG organism pathway
Organism: Candidatus Moranella endobia PCVAL (Prokaryotes > Bacteria > Enterobacteria > Moranella)
Genes are placed on KEGG's reference pathway by orthology. The organism may not use every step.
Only part of this genome's gene assignments is listed here.

Reaction sequence 1
1) Pyruvate + Thiamin diphosphate => 2-(alpha-Hydroxyethyl)thiamine diphosphate. Pyruvate + Thiamin diphosphate <=> 2-(alpha-Hydroxyethyl)thiamine diphosphate + CO2 (R00014, EC 1.2.4.1). Catalysed by pyruvate dehydrogenase E1 component: aceE (MPC_023).
2) 2-(alpha-Hydroxyethyl)thiamine diphosphate + Enzyme N6-(lipoyl)lysine <=> [Dihydrolipoyllysine-residue acetyltransferase] S-acetyldihydrolipoyllysine + Thiamin diphosphate (R03270, EC 1.2.4.1). Catalysed by pyruvate dehydrogenase E1 component: aceE.
3) [Dihydrolipoyllysine-residue acetyltransferase] S-acetyldihydrolipoyllysine <=> Acetyl-CoA + Enzyme N6-(dihydrolipoyl)lysine. Acetyl-CoA + Enzyme N6-(dihydrolipoyl)lysine <=> CoA + [Dihydrolipoyllysine-residue acetyltransferase] S-acetyldihydrolipoyllysine (R02569, EC 2.3.1.12). Catalysed by pyruvate dehydrogenase E2 component (dihydrolipoyllysine-residue acetyltransferase): aceF (MPC_024).
- Alternative to steps 1-3: Pyruvate => Acetyl-CoA. Pyruvate + CoA + NAD+ <=> Acetyl-CoA + CO2 + NADH + H+ (R00209, EC 1.2.1.104). Catalysed by pyruvate dehydrogenase E1 component: aceE; dihydrolipoyl dehydrogenase: lpdA (MPC_025); pyruvate dehydrogenase E2 component (dihydrolipoyllysine-residue acetyltransferase): aceF. Alternatively: 2 Reduced ferredoxin + Acetyl-CoA + CO2 + 2 H+ <=> 2 Oxidized ferredoxin + Pyruvate + CoA (R01196, EC 1.2.7.1). Catalysed by pyruvate-ferredoxin/flavodoxin oxidoreductase: ydbK (MPC_056). Alternatively: Pyruvate + CoA + Oxidized flavodoxin <=> Acetyl-CoA + CO2 + Reduced flavodoxin (R10866, EC 1.2.8.1). Catalysed by pyruvate-ferredoxin/flavodoxin oxidoreductase: ydbK.
4) Enzyme N6-(dihydrolipoyl)lysine <=> Enzyme N6-(lipoyl)lysine. Enzyme N6-(dihydrolipoyl)lysine + NAD+ <=> Enzyme N6-(lipoyl)lysine + NADH + H+ (R07618, EC 1.8.1.4). Catalysed by dihydrolipoyl dehydrogenase: lpdA.

Reaction sequence 2
1) Acetyl-CoA <=> Acetyl phosphate. Acetyl-CoA + Orthophosphate <=> CoA + Acetyl phosphate (R00230, EC 2.3.1.8). Catalysed by phosphate acetyltransferase: pta (MPC_200).
2) Acetyl phosphate <=> Acetate. ATP + Acetate <=> ADP + Acetyl phosphate (R00315, EC 2.7.2.1). Catalysed by acetate kinase: ackA (MPC_201).

Further reactions
- Phosphoenolpyruvate => Pyruvate. ATP + Pyruvate <=> ADP + Phosphoenolpyruvate (R00200, EC 2.7.1.40). Catalysed by pyruvate kinase: pykA (MPC_442).
- Acetyl-CoA => Malonyl-CoA. ATP + Acetyl-CoA + HCO3- <=> ADP + Orthophosphate + Malonyl-CoA (R00742, EC 6.4.1.2). Catalysed by acetyl-CoA carboxylase, biotin carboxylase subunit: accC (MPC_068); acetyl-CoA carboxylase carboxyl transferase subunit alpha: accA (MPC_174); acetyl-CoA carboxylase carboxyl transferase subunit beta: accD (MPC_450); acetyl-CoA carboxylase biotin carboxyl carrier protein: accB (MPC_067).
- Phosphoenolpyruvate => Pyruvate. Nucleoside triphosphate + Pyruvate <=> NDP + Phosphoenolpyruvate (R02320, EC 2.7.1.40). Catalysed by pyruvate kinase: pykA.
- (R)-S-Lactoylglutathione => (R)-Lactate. (R)-S-Lactoylglutathione + H2O <=> Glutathione + (R)-Lactate (R01736, EC 3.1.2.6). Catalysed by hydroxyacylglutathione hydrolase: ycbL (MPC_217).

The pathway described above: Pyruvate metabolism - Candidatus Moranella endobia PCVAL
KEGG pathway meo00620
Class: Metabolism > Carbohydrate metabolism

Modules complete in this genome
- Phosphate acetyltransferase-acetate kinase pathway, acetyl-CoA => acetate (M00579)
- Pyruvate oxidation, pyruvate => acetyl-CoA (M00307)
